Histidine metabolism in Lacticaseibacillus rhamnosus
Subsystem of Lactobacillus rhamnosus strain Lrh16 (Tjmoutinho/Lactobacillus), a genome-scale metabolic model of Lacticaseibacillus rhamnosus. It holds 15 reactions and 15 genes.
The model file names no subsystems; reactions are grouped by the subsystem or pathway that their identifiers have in BiGG, VMH, KEGG or MetaCyc, so a group may be only a fragment of its pathway.

- 2-Oxoglutarate + L-histidinol-phosphate <=> L-Glutamate + imidazole acetol-phosphate in the cytosol. 5-Amino-2-oxopentanoate:2-oxoglutarate aminotransferase (EC 2.6.1.9), encoded by 47715_._166_._peg_._1033 or 47715_._166_._peg_._2671.
- H2O + N-Formyl-L-glutamate <=> L-Glutamate + Formate in the cytosol. N-Formyl-L-glutamate amidohydrolase (EC 3.5.1.68), encoded by 47715_._166_._peg_._2506.
- L-Glutamate + Formamide => H2O + N-Formimino-L-glutamate in the cytosol. N-Formimino-L-glutamate formiminohydrolase (EC 3.5.3.8), encoded by 47715_._166_._peg_._2885.
- L-Glutamate + 5-Formiminotetrahydrofolate <=> Tetrahydrofolate + N-Formimino-L-glutamate in the cytosol. 5-Formiminotetrahydrofolate:L-glutamate N-formiminotransferase (EC 2.1.2.5), encoded by 47715_._166_._peg_._2230.
- H2O + N-Formyl-L-aspartate <=> L-Aspartate + Formate in the cytosol. N-Formyl-L-aspartate amidohydrolase (EC 3.5.1.15, 3.5.1.8), encoded by 47715_._166_._peg_._2969.
- ATP + PRPP => PPi + H+ + Phosphoribosyl-ATP in the cytosol. 1-(5-phospho-D-ribosyl)-ATP:diphosphate phospho-alpha-D-ribosyl-transferase (EC 2.4.2.17), encoded by 47715_._166_._peg_._2670.
- H2O + Phosphoribosyl-ATP => PPi + 2 H+ + Phosphoribosyl-AMP in the cytosol. Phosphoribosyl-ATP pyrophosphohydrolase (EC 3.6.1.31), encoded by (47715_._166_._peg_._1031 or 47715_._166_._peg_._1032) and 47715_._166_._peg_._1031.
- H2O + Phosphoribosyl-AMP <=> phosphoribosylformiminoaicar-phosphate in the cytosol. 1-(5-phospho-D-ribosyl)-AMP 1,6-hydrolase (EC 3.5.4.19), encoded by (47715_._166_._peg_._1031 or 47715_._166_._peg_._1032) and 47715_._166_._peg_._1031.
- H+ + phosphoribosylformiminoaicar-phosphate <=> phosphoribulosylformimino-AICAR-phosphate in the cytosol. N-(5'-Phospho-D-ribosylformimino)-5-amino-1- (5''-phospho-D-ribosyl)-4-imidazolecarboxamide ketol-isomerase (EC 5.3.1.16), encoded by 47715_._166_._peg_._1751.
- L-Glutamine + phosphoribulosylformimino-AICAR-phosphate => L-Glutamate + 2 H+ + D-erythro-imidazol-glycerol-phosphate + AICAR in the cytosol. Imidazole-glycerol-3-phosphate synthase (EC 2.4.2.-, 4.1.3.-, 4.3.2.10), encoded by 47715_._166_._peg_._1030.
- D-erythro-imidazol-glycerol-phosphate => H2O + imidazole acetol-phosphate in the cytosol. D-erythro-1-(Imidazol-4-yl)glycerol 3-phosphate hydro-lyase (EC 4.2.1.19), encoded by 47715_._166_._peg_._2666.
- H2O + L-histidinol-phosphate => Phosphate + L-Histidinol in the cytosol. L-Histidinol-phosphate phosphohydrolase (EC 3.1.3.15), encoded by 47715_._166_._peg_._1103.
- NAD + L-Histidinol <=> NADH + H+ + L-Histidinal in the cytosol. L-Histidinol:NAD+ oxidoreductase (EC 1.1.1.23), encoded by 47715_._166_._peg_._2668 or 47715_._166_._peg_._2668.
- H2O + NAD + L-Histidinal => NADH + 2 H+ + L-Histidine in the cytosol. L-Histidinal:NAD+ oxidoreductase (EC 1.1.1.23), encoded by 47715_._166_._peg_._2668 or 47715_._166_._peg_._2668.
- H2O + Anserine <=> beta-Alanine + 1-Methylhistidine in the cytosol. beta-Alanyl-N(pai)-methyl-L-histidine hydrolase (EC 3.4.13.20, 3.4.13.5), encoded by 47715_._166_._peg_._943.